Pyrimidine metabolism in Legionella pneumophila serogroup 1 (strain 2300/99 Alcoy)
Subsystem of Path2Models BMID000000141414, a genome-scale metabolic model of Legionella pneumophila serogroup 1 (strain 2300/99 Alcoy). It holds 74 reactions and 71 genes.
The model assigns no subsystems; reactions are grouped by the KEGG pathway of their KEGG reaction, so a group may be only a fragment of its pathway. Arrows are two-way because the pipeline did not curate directions.

reaction | equation | compartment | EC | gene rule | PMID
MNXR56029_i: ATP:UMP phosphotransferase | UDP + ADP <=> ATP + UMP(2-) | intracellular | 2.7.4.14, 2.7.4.22, 2.7.4.25, 2.7.4.4 | lpa_02467 or lpa_02084 or MetaCyc_GHRR_1527_MONOMER or MetaCyc_GHRR_1821_MONOMER | -
MNXR55754_i: UDP phosphohydrolase | UDP + H2O <=> H(+) + UMP(2-) + phosphate | intracellular | 3.1.3.31, 3.6.1.15, 3.6.1.22, 3.6.1.42, 3.6.1.5, 3.6.1.6, 3.6.1.9, 3.6.4.9 | lpa_01464 | -
MNXR56037_i: UMP:diphosphate phospho-alpha-D-ribosyltransferase | uracil + 5-phosphoribosyl diphosphate <=> diphosphate(3-) + UMP(2-) | intracellular | 2.4.2.9 | lpa_03230 or MetaCyc_GHRR_2377_MONOMER | -
MNXR55810_i: Orotidine-5'-phosphate:diphosphate phospho-alpha-D-ribosyl-transferase | orotate + 5-phosphoribosyl diphosphate <=> diphosphate(3-) + orotidine 5'-phosphate(3-) | intracellular | 2.4.2.10 | lpa_01865 or MetaCyc_GHRR_1361_MONOMER | -
MNXR3967_i: orotidine-5'-phosphate carboxy-lyase (UMP-forming) | H(+) + orotidine 5'-phosphate(3-) <=> CO(2) + UMP(2-) | intracellular | 4.1.1.23 | lpa_02089 or MetaCyc_GHRR_1532_MONOMER | -
MNXR5306_i: ATP:uridine 5'-phosphotransferase | H(+) + ADP + UMP(2-) <=> uridine + ATP | intracellular | 2.7.1.48 | lpa_01818 or lpa_02678 or MetaCyc_GHRR_1320_MONOMER or MetaCyc_GHRR_1975_MONOMER | -
MNXR59210_i: UTP:uridine 5'-phosphotransferase | 2 H(+) + UDP + UMP(2-) <=> UTP (3-) + uridine | intracellular | 2.7.1.48 | lpa_01818 or lpa_02678 | -
MNXR56043_i: GTP:uridine 5'-phosphotransferase | H(+) + uridine + GTP <=> H(+) + GDP(2-) + UMP(2-) | intracellular | 2.7.1.48 | lpa_01818 or lpa_02678 or MetaCyc_GHRR_1320_MONOMER or MetaCyc_GHRR_1975_MONOMER | -
MNXR55181_i: GTP:cytidine 5'-phosphotransferase | H(+) + cytidine + GTP <=> H(+) + GDP(2-) + CMP | intracellular | 2.7.1.-, 2.7.1.48 | lpa_01818 or lpa_02678 | -
MNXR56044_i: ITP:uridine 5'-phosphotransferase | 2 H(+) + UMP(2-) + IDP <=> uridine + ITP(3-) | intracellular | 2.7.1.48 | lpa_01818 or lpa_02678 | -
MNXR59209_i: ITP:cytidine 5'-phosphotransferase | 2 H(+) + CMP + IDP <=> cytidine + ITP(3-) | intracellular | 2.7.1.48 | lpa_01818 or lpa_02678 | -
MNXR1376_i: ATP:cytidine 5'-phosphotransferase | H(+) + CMP + ADP <=> ATP + cytidine | intracellular | 2.7.1.-, 2.7.1.48, 2.7.1.76 | lpa_01818 or lpa_02678 | -
MNXR59163_i: UTP:cytidine 5'-phosphotransferase | 2 H(+) + UDP + CMP <=> UTP (3-) + cytidine | intracellular | 2.7.1.48 | lpa_01818 or lpa_02678 | -
MNXR59265_i: dATP:cytidine 5'-phosphotransferase | H(+) + CMP + dADP <=> dATP + cytidine | intracellular | 2.7.1.48 | lpa_01818 or lpa_02678 | -
MNXR59318_i: dGTP:cytidine 5'-phosphotransferase | 2 H(+) + CMP + dGDP <=> cytidine + dGTP(3-) | intracellular | 2.7.1.48 | lpa_01818 or lpa_02678 | -
MNXR59319_i: dTTP:cytidine 5'-phosphotransferase | 2 H(+) + dTDP + CMP <=> cytidine + dTTP(3-) | intracellular | 2.7.1.48 | lpa_01818 or lpa_02678 | -
MNXR59359_i: dCTP:cytidine 5'-phosphotransferase | 2 H(+) + CMP + dCDP <=> cytidine + dCTP(3-) | intracellular | 2.7.1.48 | lpa_01818 or lpa_02678 | -
MNXR59360_i: dUTP:cytidine 5'-phosphotransferase | 2 H(+) + CMP + dUDP <=> cytidine + dUTP(3-) | intracellular | 2.7.1.48 | lpa_01818 or lpa_02678 | -
MNXR3877_i: Cytidine-5'-monophosphate phosphohydrolase | H2O + CMP <=> cytidine + phosphate | intracellular | 3.1.3.1, 3.1.3.2, 3.1.3.5 | lpa_01914 or lpa_03910 | -
MNXR1374_i: Cytidine aminohydrolase | H(+) + H2O + cytidine <=> NH4(+) + uridine | intracellular | 3.5.4.5 | lpa_02101 or MetaCyc_GHRR_186_MONOMER or MetaCyc_GHRR_1542_MONOMER | -
MNXR1476_i: CTP aminohydrolase | H(+) + H2O + CTP(3-) <=> UTP (3-) + NH4(+) | intracellular | 3.5.4.13 | lpa_04334 | -
MNXR1317_i: UTP:ammonia ligase (ADP-forming) | 2 H(+) + CTP(3-) + ADP + phosphate <=> UTP (3-) + NH4(+) + ATP | intracellular | 6.3.4.2 | lpa_01837 | -
MNXR1475_i: dCTP aminohydrolase | H(+) + H2O + dCTP(3-) <=> NH4(+) + dUTP(3-) | intracellular | 3.5.4.13, 3.5.4.14 | lpa_04334 or MetaCyc_GHRR_3191_MONOMER | -
MNXR59355_i: dUTP:uridine 5'-phosphotransferase | 2 H(+) + dUDP + UMP(2-) <=> uridine + dUTP(3-) | intracellular | 2.7.1.48 | lpa_01818 or lpa_02678 | -
MNXR1816_i: dUTP nucleotidohydrolase | H2O + dUTP(3-) <=> H(+) + diphosphate(3-) + dUMP | intracellular | 3.6.1.19, 3.6.1.23 | lpa_03624 or lpa_03619 or MetaCyc_GHRR_2666_MONOMER | -
MNXR56041_i: ATP:dUMP phosphotransferase | dUDP + ADP <=> dUMP + ATP | intracellular | 2.7.4.14, 2.7.4.22, 2.7.4.25, 2.7.4.4, 2.7.4.9, 2.7.4.- | lpa_02057 | -
MNXR1812_i: ATP:deoxyuridine 5'-phosphotransferase | H(+) + dUMP + ADP <=> ATP + 2'-deoxyuridine | intracellular | 2.7.1.21, 2.7.1.76 | lpa_00998 or MetaCyc_GHRR_745_MONOMER | -
MNXR1478_i: Deoxycytidine aminohydrolase | H(+) + H2O + 2'-deoxycytidine <=> NH4(+) + 2'-deoxyuridine | intracellular | 3.5.4.14, 3.5.4.5 | lpa_02101 | -
MNXR1813_i: deoxyuridine:orthophosphate 2-deoxy-D-ribosyltransferase | 2'-deoxyuridine + phosphate <=> uracil + 2-deoxy-alpha-D-ribose 1-phosphate(2-) | intracellular | 2.4.2.1, 2.4.2.2, 2.4.2.23, 2.4.2.4 | lpa_01558 or MetaCyc_GHRR_1142_MONOMER | -
MNXR5093_i: thymidine:phosphate deoxy-alpha-D-ribosyltransferase | thymidine + phosphate <=> thymine + 2-deoxy-alpha-D-ribose 1-phosphate(2-) | intracellular | 2.4.2.2, 2.4.2.4 | lpa_01558 or MetaCyc_GHRR_1142_MONOMER | -
MNXR4548_i: Uridine:phosphate alpha-D-ribosyltransferase | uridine + phosphate <=> uracil + alpha-D-ribose 1-phosphate(2-) | intracellular | 2.4.2.2, 2.4.2.3 | lpa_02079 or MetaCyc_GHRR_1523_MONOMER | -
MNXR56054_i: uracil hydro-lyase (adding D-ribose 5-phosphate;pseudouridine-5'-phosphate-forming) | H2O + pseudouridine 5'-phosphate(2-) <=> uracil + D-ribose 5-phosphate | intracellular | 3.2.-.-, 4.2.1.70 | lpa_02787 | -
MNXR1306_i: Cytosine aminohydrolase | H(+) + H2O + cytosine <=> NH4(+) + uracil | intracellular | 3.5.4.1 | MetaCyc_GHRR_1836_MONOMER | -
MNXR1461_i: dCMP aminohydrolase | H(+) + H2O + dCMP(2-) <=> NH4(+) + dUMP | intracellular | 3.5.4.12, 3.5.4.14 | MetaCyc_GHRR_186_MONOMER | -
MNXR5095_i: 5,10-Methylenetetrahydrofolate:dUMP C-methyltransferase | (6R)-5,10-methylenetetrahydrofolate + dUMP <=> dTMP + dihydrofolate(2-) | intracellular | 2.1.1.45 | lpa_04170 or MetaCyc_GHRR_3070_MONOMER | -
MNXR55303_i: ATP:dTMP phosphotransferase | dTDP + ADP <=> dTMP + ATP | intracellular | 2.7.4.12, 2.7.4.9 | lpa_02057 or MetaCyc_GHRR_1505_MONOMER | -
MNXR59078_i: dTDP phosphohydrolase | dTDP + H2O <=> H(+) + dTMP + phosphate | intracellular | 3.1.3.2, 3.6.1.15, 3.6.1.5 | lpa_01464 | -
MNXR3878_i: Thymidylate 5'-phosphohydrolase | H2O + dTMP <=> thymidine + phosphate | intracellular | 3.1.3.35, 3.1.3.5 | lpa_01914 or lpa_03910 | -
MNXR5091_i: ATP:thymidine 5'-phosphotransferase | H(+) + dTMP + ADP <=> ATP + thymidine | intracellular | 2.7.1.21 | lpa_00998 or MetaCyc_GHRR_745_MONOMER | -
MNXR59158_i: UTP:RNA uridylyltransferase | diphosphate(3-) + A 3'-phosphopolynucleotide <=> UTP (3-) + A 3'-phosphopolynucleotide | intracellular | 2.7.7.48, 2.7.7.52, 2.7.7.6 | lpa_00529 or lpa_00530 or lpa_00566 or lpa_02928 | -
MNXR59153_i: polyribonucleotide:phosphate uridylyltransferase | UDP + A 3'-phosphopolynucleotide <=> A 3'-phosphopolynucleotide + phosphate | intracellular | 2.7.7.8 | lpa_04036 | -
MNXR59157_i: CTP:RNA cytidylyltransferase (DNA-directed) | A 3'-phosphopolynucleotide + CTP(3-) <=> diphosphate(3-) + A 3'-phosphopolynucleotide | intracellular | 2.7.7.48, 2.7.7.6 | lpa_00529 or lpa_00530 or lpa_00566 or lpa_02928 | -
MNXR59155_i: polyribonucleotide:phosphate cytidylyltransferase | CDP + A 3'-phosphopolynucleotide <=> A 3'-phosphopolynucleotide + phosphate | intracellular | 2.7.7.8 | lpa_04036 | -
MNXR14584_i: Deoxycytidine triphosphate:DNA deoxynucleotidyltransferase (DNA-directed) | diphosphate(3-) + DNA <=> dCTP(3-) + DNA | intracellular | 2.7.7.7 | lpa_00002 or lpa_00148 or lpa_01451 or lpa_01988 or lpa_02036 or lpa_02058 or lpa_03851 or lpa_04013 | -
MNXR59354_i: dCTP:uridine 5'-phosphotransferase | 2 H(+) + dCDP + UMP(2-) <=> uridine + dCTP(3-) | intracellular | 2.7.1.48 | lpa_01818 or lpa_02678 | -
MNXR55764_i: ATP:dCDP phosphotransferase | H(+) + ATP + dCDP <=> dCTP(3-) + ADP | intracellular | 2.7.4.6 | lpa_02250 or MetaCyc_GHRR_1657_MONOMER | -
MNXR59266_i: dATP:uridine 5'-phosphotransferase | H(+) + dADP + UMP(2-) <=> dATP + uridine | intracellular | 2.7.1.48 | lpa_01818 or lpa_02678 | -
MNXR59295_i: dGTP:uridine 5'-phosphotransferase | 2 H(+) + dGDP + UMP(2-) <=> uridine + dGTP(3-) | intracellular | 2.7.1.48 | lpa_01818 or lpa_02678 | -
MNXR59320_i: dTTP:uridine 5'-phosphotransferase | 2 H(+) + dTDP + UMP(2-) <=> uridine + dTTP(3-) | intracellular | 2.7.1.48 | lpa_01818 or lpa_02678 | -
MNXR14585_i: deoxythymidine triphosphate:DNA deoxynucleotidyltransferase (DNA-directed) | diphosphate(3-) + DNA <=> dTTP(3-) + DNA | intracellular | 2.7.7.7 | lpa_00002 or lpa_00148 or lpa_01451 or lpa_01988 or lpa_02036 or lpa_02058 or lpa_03851 or lpa_04013 | -
MNXR55761_i: ATP:dTDP phosphotransferase | H(+) + dTDP + ATP <=> dTTP(3-) + ADP | intracellular | 2.7.4.6 | lpa_02250 or MetaCyc_GHRR_1657_MONOMER | -
MNXR55791_i: dTTP nucleotidohydrolase | H2O + dTTP(3-) <=> H(+) + dTDP + phosphate | intracellular | 3.6.1.15, 3.6.1.39, 3.6.1.5 | lpa_01464 | -
MNXR3875_i: Uridine 5'-monophosphate phosphohydrolase | H2O + UMP(2-) <=> uridine + phosphate | intracellular | 3.1.3.1, 3.1.3.2, 3.1.3.25, 3.1.3.31, 3.1.3.5, 3.1.4.16 | lpa_01914 or lpa_03910 | -
MNXR3903_i: Uridine triphosphate pyrophosphohydrolase | H(+) + diphosphate(3-) + UMP(2-) <=> UTP (3-) + H2O | intracellular | 3.1.3.31, 3.1.4.1, 3.6.1.19, 3.6.1.23, 3.6.1.8, 3.6.1.9 | lpa_03619 | -
MNXR55759_i: ATP:UDP phosphotransferase | H(+) + UDP + ATP <=> UTP (3-) + ADP | intracellular | 2.7.4.6 | lpa_02250 or MetaCyc_GHRR_1657_MONOMER | -
MNXR32700_i: UTP:L-glutamine amido-ligase (ADP-forming) | 2 H(+) + CTP(3-) + ADP + L-glutamate + phosphate <=> UTP (3-) + H2O + ATP + L-glutamine zwitterion | intracellular | 6.3.4.2 | lpa_01837 or MetaCyc_GHRR_1337_MONOMER | -
MNXR33037_i: hydrogen-carbonate:L-glutamine amido-ligase (ADP-forming, carbamate-phosphorylating) | H2O + 2 ATP + L-glutamine zwitterion + bicarbonate <=> 2 H(+) + carbamoyl phosphate(2-) + 2 ADP + L-glutamate + phosphate | intracellular | 6.3.5.5 | lpa_02954 or lpa_03840 or MetaCyc_GHRR_695_MONOMER or MetaCyc_GHRR_2176_MONOMER or MetaCyc_GHRR_2818_MONOMER | -
MNXR856_i: carbamoyl-phosphate:L-aspartate carbamoyltransferase | H(+) + N-carbamoyl-L-aspartate(2-) + phosphate <=> carbamoyl phosphate(2-) + L-aspartate(1-) | intracellular | 2.1.3.2 | lpa_00920 or MetaCyc_GHRR_689_MONOMER | -
MNXR55756_i: UTP phosphohydrolase | H(+) + H(+) + UDP + phosphate <=> UTP (3-) + H2O | intracellular | 3.1.3.31, 3.1.3.8, 3.6.1.15, 3.6.1.28, 3.6.1.3, 3.6.1.39, 3.6.1.5, 3.6.1.6, 3.6.1.9, 3.6.3.44, 3.6.4.1, 3.6.4.12, 3.6.4.13, 3.6.4.2, 3.6.4.8, 3.6.4.9 | lpa_01464 | -
MNXR55763_i: ATP:dUDP phosphotransferase | H(+) + ATP + dUDP <=> dUTP(3-) + ADP | intracellular | 2.7.4.6 | lpa_02250 | -
MNXR9364_i: (S)-dihydroorotate:fumarate oxidoreductase | orotate + succinate(2-) <=> (S)-dihydroorotate + fumarate(2-) | intracellular | 1.3.98.1 | lpa_02633 or MetaCyc_GHRR_1943_MONOMER | -
MNXR1576_i: (S)-dihydroorotate amidohydrolase | H2O + (S)-dihydroorotate <=> H(+) + N-carbamoyl-L-aspartate(2-) | intracellular | 3.5.2.3 | lpa_04344 or MetaCyc_GHRR_3199_MONOMER | -
MNXR59294_i: (S)-dihydroorotate:quinone oxidoreductase | orotate + a quinol <=> a quinone + (S)-dihydroorotate | intracellular | 1.3.5.2 | lpa_02633 | -
MNXR5700_i: (S)-dihydroorotate:NAD+ oxidoreductase | H(+) + NADH(2-) + orotate <=> (S)-dihydroorotate + NAD(+) | intracellular | 1.3.1.14, 1.3.3.2, 1.3.99.11 | lpa_02633 | -
MNXR55892_i: 2'-Deoxyuridine 5'-diphosphate:oxidized-thioredoxin 2'-oxidoreductase | thioredoxin + UDP <=> thioredoxin disulfide + H2O + dUDP | intracellular | 1.17.4.1 | lpa_02568 or lpa_02569 or MetaCyc_GHRR_1894_MONOMER or MetaCyc_GHRR_1895_MONOMER | -
MNXR5117_i: NADPH:oxidized-thioredoxin oxidoreductase | H(+) + thioredoxin disulfide + NADPH <=> thioredoxin + NADP(+) | intracellular | 1.6.4.5, 1.8.1.9 | lpa_02558 or MetaCyc_GHRR_1887_MONOMER | -
MNXR55890_i: 2'-Deoxycytidine diphosphate:oxidized-thioredoxin 2'-oxidoreductase | thioredoxin + CDP <=> thioredoxin disulfide + H2O + dCDP | intracellular | 1.17.4.1 | lpa_02568 or lpa_02569 | -
MNXR55188_i: ATP:dCMP phosphotransferase | dCDP + ADP <=> dCMP(2-) + ATP | intracellular | 2.7.4.14, 2.7.4.25, 2.7.4.- | lpa_02084 or MetaCyc_GHRR_1527_MONOMER | -
MNXR3876_i: 2'-Deoxycytidine 5'-monophosphate phosphohydrolase | H2O + dCMP(2-) <=> 2'-deoxycytidine + phosphate | intracellular | 3.1.3.-, 3.1.3.5 | lpa_01914 or lpa_03910 | -
MNXR55753_i: dCDP nucleotidohydrolase | H2O + dCDP <=> H(+) + dCMP(2-) + phosphate | intracellular | 3.6.1.12, 3.6.1.15, 3.6.1.19, 3.6.1.6, 3.6.1.9 | lpa_02084 | -
MNXR55788_i: CTP phosphohydrolase | H2O + CTP(3-) <=> H(+) + CDP + phosphate | intracellular | 3.1.3.2, 3.1.3.8, 3.1.4.16, 3.1.4.37, 3.6.1.15, 3.6.1.28, 3.6.1.3, 3.6.1.5, 3.6.1.6, 3.6.1.9, 3.6.3.44, 3.6.4.1, 3.6.4.12, 3.6.4.13, 3.6.4.2, 3.6.4.8, 3.6.4.9 | lpa_01464 | -
MNXR55760_i: ATP:CDP phosphotransferase | H(+) + CDP + ATP <=> CTP(3-) + ADP | intracellular | 2.7.4.3, 2.7.4.6 | lpa_02250 or MetaCyc_GHRR_1657_MONOMER | -
MNXR59079_i: CDP phosphohydrolase | H2O + CDP <=> H(+) + CMP + phosphate | intracellular | 3.1.3.2, 3.1.3.31, 3.1.4.16, 3.1.4.37, 3.6.1.15, 3.6.1.5, 3.6.1.6, 3.6.1.9, 3.6.4.9 | lpa_01464 | -
MNXR55182_i: ATP:CMP phosphotransferase | CDP + ADP <=> ATP + CMP | intracellular | 2.7.4.14, 2.7.4.25, 2.7.4.3 | lpa_02084 or MetaCyc_GHRR_1527_MONOMER | -

Genes: lpa_02568, lpa_02569, MetaCyc_GHRR_1894_MONOMER, MetaCyc_GHRR_1895_MONOMER, lpa_02467, lpa_02084, MetaCyc_GHRR_1527_MONOMER, MetaCyc_GHRR_1821_MONOMER, lpa_02954, lpa_03840, MetaCyc_GHRR_695_MONOMER, MetaCyc_GHRR_2176_MONOMER, MetaCyc_GHRR_2818_MONOMER, lpa_00920, MetaCyc_GHRR_689_MONOMER, lpa_04344, MetaCyc_GHRR_3199_MONOMER, lpa_02633, MetaCyc_GHRR_1943_MONOMER, lpa_01865, MetaCyc_GHRR_1361_MONOMER, lpa_04036, lpa_00529, lpa_00530, lpa_00566, lpa_02928, lpa_02250, MetaCyc_GHRR_1657_MONOMER, lpa_04334, lpa_01837, MetaCyc_GHRR_1337_MONOMER, lpa_01464, lpa_03230, MetaCyc_GHRR_2377_MONOMER, lpa_01818, lpa_02678, MetaCyc_GHRR_1320_MONOMER, MetaCyc_GHRR_1975_MONOMER, lpa_01914, lpa_03910, lpa_02079, MetaCyc_GHRR_1523_MONOMER, lpa_02101, MetaCyc_GHRR_186_MONOMER, MetaCyc_GHRR_1542_MONOMER, lpa_02558, MetaCyc_GHRR_1887_MONOMER, MetaCyc_GHRR_3191_MONOMER, lpa_00002, lpa_00148, lpa_01451, lpa_01988, lpa_02036, lpa_02058, lpa_03851, lpa_04013, lpa_03624, lpa_03619, MetaCyc_GHRR_2666_MONOMER, lpa_02057, lpa_00998, MetaCyc_GHRR_745_MONOMER, lpa_01558, MetaCyc_GHRR_1142_MONOMER, lpa_04170, MetaCyc_GHRR_3070_MONOMER, MetaCyc_GHRR_1505_MONOMER, lpa_02089, MetaCyc_GHRR_1532_MONOMER, lpa_02787, MetaCyc_GHRR_1836_MONOMER